A KEGG organism pathway
Organism: Brassica rapa (field mustard) (Eukaryotes > Plants > Eudicots > Mustard family) (part 11 of 14)
Derived from the reference map by orthology, which does not show that the pathway is active here.

Further reactions
  Indole-3-acetaldehyde <=> Indole-3-acetate. Indole-3-acetaldehyde + NAD+ + H2O <=> Indole-3-acetate + NADH + H+ (R02678, EC 1.2.1.3). Catalysed by aldehyde dehydrogenase (NAD+): 103833133, 103834979, 103835648, 103840237, 103840735, 103862462, 103868729, 103869258, 103873180, 103873557; aldehyde dehydrogenase family 7 member A1: 103832634.
  Indole-3-acetaldehyde <=> Indole-3-acetate. Indole-3-acetaldehyde + Oxygen + H2O <=> Indole-3-acetate + Hydrogen peroxide (R02681, EC 1.2.3.7). Catalysed by indole-3-acetaldehyde oxidase: 103845621, 103848036, 103851392, 103873635; benzaldehyde dehydrogenase (NAD+) / indole-3-acetaldehyde oxidase: 103844240.
  Indolepyruvate <=> Indole-3-acetate. Indolepyruvate + NADPH + H+ + Oxygen <=> Indole-3-acetate + NADP+ + H2O + CO2 (R10181, EC 1.14.13.168). Catalysed by indole-3-pyruvate monooxygenase: 103827945, 103834554, FMO (103834745), 103837094, 103843640, 103843665, 103844236, 103844281, 103846731, 103848845, 103850766, 103850830, 103854158, 103854740, 103867554, 103871436, 103872978, 103874420.
  (Indol-3-yl)acetamide <=> Indole-3-acetate. (Indol-3-yl)acetamide + H2O <=> Indole-3-acetate + Ammonia (R03096, EC 3.5.1.4). Catalysed by amidase: 103833589, 103843366, 103853805.
  3-Indoleacetonitrile <=> Indole-3-acetate. 3-Indoleacetonitrile + 2 H2O <=> Indole-3-acetate + Ammonia (R03093, EC 3.5.5.1). Catalysed by nitrilase: 103848073, NIT-T1, 103856931, 103865089.
  Indole-3-acetaldehyde oxime <=> 3-Indoleacetonitrile. Indole-3-acetaldehyde oxime <=> 3-Indoleacetonitrile + H2O (R04093, EC 4.8.1.3). Catalysed by indoleacetaldoxime dehydratase: 103857338.
  Indole-3-acetaldehyde oxime <=> S-(Indolylmethylthiohydroximoyl)-L-cysteine. Indole-3-acetaldehyde oxime + L-Cysteine + NADPH + Oxygen + H+ <=> S-(Indolylmethylthiohydroximoyl)-L-cysteine + NADP+ + 2 H2O (R08168, EC 1.14.14.45). Catalysed by aromatic aldoxime N-monooxygenase: 103833295.
  S-(Indolylmethylthiohydroximoyl)-L-cysteine <=> Indolylmethylthiohydroximate. S-(Indolylmethylthiohydroximoyl)-L-cysteine + H2O <=> Indolylmethylthiohydroximate + Pyruvate + Ammonia (R08170, EC 4.4.1.-). Catalysed by S-alkyl-thiohydroximate lyase SUR1: SUR1 (103828157), 103837982.
  Glucobrassicin <=> 3-Indoleacetonitrile. Glucobrassicin + H2O <=> 3-Indoleacetonitrile + D-Glucose + Sulfate + Sulfur (R04094, EC 3.2.1.147). Catalysed by myrosinase: 103830942, 103832840, 103832841, 103833212, 103833480, 103833498, 103833558, 103834655, 103836047, 103840452, 103847975, 103847977, 103854698, 103854724, 103854829, 103860090, 103868606, 103872062, 117125730, 117127354, 117127658, 117134334, 117134335, 117134336.
  L-Tryptophan <=> Indolepyruvate. L-Tryptophan + Pyruvate <=> Indolepyruvate + L-Alanine (R10180, EC 2.6.1.99). Catalysed by L-tryptophan---pyruvate aminotransferase: 103831591, 103840774, 103840776, 103852664, 103862382.
  3-Hydroxyanthranilate <=> Cinnavalininate. 2 3-Hydroxyanthranilate + 4 Oxygen <=> Cinnavalininate + 2 Superoxide + 2 Hydrogen peroxide + 2 H+ (R02670, EC 1.11.1.6). Catalysed by catalase: 103829418, 103829420, 103831878, 103834369, 103835788, 103862389, 103872849, 103872850.
  Nicotinate D-ribonucleotide <=> Nicotinate. Nicotinate D-ribonucleotide + Diphosphate + ADP + Orthophosphate <=> Nicotinate + 5-Phospho-alpha-D-ribose 1-diphosphate + ATP + H2O + H+ (R01724, EC 6.3.4.21). Catalysed by nicotinate phosphoribosyltransferase: 103842415, 103862522.
  Nicotinate <=> Nicotinamide. Nicotinamide + H2O <=> Nicotinate + Ammonia (R01268, EC 3.5.1.19). Catalysed by nicotinamidase: 103837878.
  Nicotinate D-ribonucleotide <=> Deamino-NAD+. Deamino-NAD+ + H2O <=> AMP + Nicotinate D-ribonucleotide (R03004, EC 3.6.1.22, 3.6.1.9). Catalysed by ectonucleotide pyrophosphatase/phosphodiesterase family member 1/3: LOC103834709, LOC103853404, LOC103861898; NAD+ diphosphatase: 103851325, 103856418.
  Nicotinate D-ribonucleotide <=> Nicotinate D-ribonucleoside. Nicotinate D-ribonucleotide + H2O <=> Nicotinate D-ribonucleoside + Orthophosphate (R03346, EC 3.1.3.5, 3.1.3.-). Catalysed by 5'/3'-nucleotidase: 103830776, 103831786, 103833477, 103852812, 103871492; pyrimidine and pyridine-specific 5'-nucleotidase: 103842031.
  Nicotinate D-ribonucleoside <=> Nicotinate. Nicotinate D-ribonucleoside + H2O <=> Nicotinate + D-Ribose (R10046, EC 3.2.2.3). Catalysed by uridine nucleosidase: 103836523, 103843596, 103857616, 103867296.
  NAD+ <=> NADP+. ATP + NAD+ <=> ADP + NADP+ (R00104, EC 2.7.1.23). Catalysed by NAD+ kinase: 103832340, 103835523, 103853136, 103859885, 103869211, 103873004.
  NAD+ <=> Nicotinamide. NAD+ + Histone N6-acetyl-L-lysine + H2O <=> Nicotinamide + Histone-L-lysine + O-Acetyl-ADP-ribose + H+ (R10633, EC 2.3.1.286). Catalysed by NAD-dependent protein deacetylase/lipoamidase sirtuin 4: 103850718; NAD-dependent protein deacetylase sirtuin 6: 103856967.
  NAD+ <=> Nicotinamide. NAD+ + Protein N6-acetyl-L-lysine + H2O <=> Nicotinamide + Protein lysine + O-Acetyl-ADP-ribose + H+ (R10634, EC 2.3.1.286). Catalysed by NAD-dependent protein deacetylase/lipoamidase sirtuin 4: 103850718; NAD-dependent protein deacetylase sirtuin 6: 103856967.
  dGDP <=> dGTP. dGTP + Pyruvate <=> dGDP + Phosphoenolpyruvate (R01858, EC 2.7.1.40). Catalysed by pyruvate kinase: LOC103828238, LOC103834139, LOC103837499, LOC103841229, LOC103845077, LOC103847171, LOC103849110, LOC103850276, LOC103852067, LOC103855211, LOC103855804, LOC103856933, LOC103859021, LOC103859986, LOC103872160, LOC103873777, LOC103874746, LOC103875118.
  dGDP <=> dGMP. ATP + dGMP <=> ADP + dGDP (R02090, EC 2.7.4.8). Catalysed by guanylate kinase: 103830108, 103841660, 103854463, 103863040.
  dCDP <=> dCMP. ATP + dCMP <=> ADP + dCDP (R01665, EC 2.7.4.14). Catalysed by UMP-CMP kinase: 103837127, 103841868, 103854712, 103863071, 103874463.
  dCDP <=> dCMP. dCDP + H2O <=> dCMP + Orthophosphate (R01667, EC 3.6.1.12). Catalysed by dCTP diphosphatase: 103828559.
  Links Enzyme N6-(lipoyl)lysine + 4-Methyl-2-oxopentanoate and [Dihydrolipoyllysine-residue (2-methylpropanoyl)transferase] S-(3-methylbutanoyl)dihydrolipoyllysine. 4-Methyl-2-oxopentanoate + Enzyme N6-(lipoyl)lysine <=> [Dihydrolipoyllysine-residue (2-methylpropanoyl)transferase] S-(3-methylbutanoyl)dihydrolipoyllysine + CO2 (R01702, EC 1.2.4.4). Catalysed by 2-oxoisovalerate dehydrogenase E1 component subunit alpha: 103835749, 103855815, 103872977; 2-oxoisovalerate dehydrogenase E1 component subunit beta: 103832583, 103853988.
  (22S)-22-Hydroxycampest-4-en-3-one <=> Campest-4-en-3-one. Campest-4-en-3-one + Oxygen + [Reduced NADPH---hemoprotein reductase] <=> (22S)-22-Hydroxycampest-4-en-3-one + [Oxidized NADPH---hemoprotein reductase] + H2O (R07452, EC 1.14.14.178). Catalysed by steroid 22S-hydroxylase: 103828198, 103840968; steroid 22S-hydroxylase: 103846487, 103850927.
  22alpha-Hydroxy-5alpha-campestan-3-one <=> 5alpha-Campestan-3-one. 5alpha-Campestan-3-one + Oxygen + [Reduced NADPH---hemoprotein reductase] <=> 22alpha-Hydroxy-5alpha-campestan-3-one + [Oxidized NADPH---hemoprotein reductase] + H2O (R07453, EC 1.14.14.178). Catalysed by steroid 22S-hydroxylase: 103828198, 103840968; steroid 22S-hydroxylase: 103846487, 103850927.
  5alpha-Campestan-3-one <=> Campest-4-en-3-one. Campest-4-en-3-one + NADPH + H+ <=> 5alpha-Campestan-3-one + NADP+ (R07429, EC 1.3.1.22). Catalysed by steroid 5-alpha-reductase: 103865646.
  6-Deoxoteasterone <=> 6-Deoxocathasterone. 6-Deoxocathasterone + Oxygen <=> 6-Deoxoteasterone + H2O (R07448, EC 1.14.-.-). Catalysed by 3-epi-6-deoxocathasterone 23-monooxygenase: 103862467, 103868633; 3-epi-6-deoxocathasterone 23-monooxygenase: 103842602, 103870101.
  3-Dehydro-6-deoxoteasterone <=> 6-Deoxoteasterone. 6-Deoxoteasterone + [Reduced NADPH---hemoprotein reductase] + Oxygen <=> 3-Dehydro-6-deoxoteasterone + [Oxidized NADPH---hemoprotein reductase] + 2 H2O (R12965, EC 1.14.19.79). Catalysed by 3beta,22alpha-dihydroxysteroid 3-dehydrogenase: 103846910, 103850594, 103855637.
  1,4-beta-D-Mannan <=> D-Mannose. 1,4-beta-D-Mannan + (n-1) H2O <=> n D-Mannose (R01332, EC 3.2.1.78). Catalysed by mannan endo-1,4-beta-mannosidase: 103828152, 103829602, 103837689, 103842585, 103844599, 103847249, 103855394, 103859368, 103868032.
  GDP-mannose <=> GDP-L-gulose (R07672, EC 5.1.3.18). Catalysed by GDP-D-mannose 3', 5'-epimerase: 103854620, GME.
  GDP-L-gulose <=> GDP-L-galactose (R07673, EC 5.1.3.-). Catalysed by GDP-D-mannose 3', 5'-epimerase: 103854620, GME.
  Ascorbate <=> Dehydroascorbate. Oxygen + 2 Ascorbate <=> 2 Dehydroascorbate + 2 H2O (R00068, EC 1.10.3.3). Catalysed by L-ascorbate oxidase: 103832574, 103832576, 103845074, 103845610, 103845611, 103845612, 103849284, 103849761, 103849762, 103851396, 103859514, 103859515, 103870173, 103870175, 103871036.
  Ascorbate <=> Monodehydroascorbate. NAD+ + 2 Ascorbate <=> NADH + 2 Monodehydroascorbate + H+ (R00095, EC 1.6.5.4). Catalysed by monodehydroascorbate reductase (NADH): 103838242, 103841218, 103854214, 103855533, 103859275, 103875190.
  Ascorbate <=> Dehydroascorbate. Ascorbate + Hydrogen peroxide <=> Dehydroascorbate + 2 H2O (R00644, EC 1.11.1.11). Catalysed by L-ascorbate peroxidase: LOC103832195 (103832195), LOC103836413 (103836413), LOC103838791 (103838791), LOC103843426 (103843426), LOC103848043 (103848043), LOC103860476 (103860476), LOC103862119 (103862119), LOC103862385 (103862385), LOC103871533 (103871533), LOC103871729 (103871729).
  Ascorbate <=> Dehydroascorbate. Dehydroascorbate + 2 Glutathione <=> Glutathione disulfide + Ascorbate (R01108, EC 1.8.5.1). Catalysed by glutathione dehydrogenase/transferase: 103835841, 103846305, 103851061, 103852942, 103872760.
  Ascorbate <=> Monodehydroascorbate. 2 Ascorbate + Hydrogen peroxide <=> 2 Monodehydroascorbate + 2 H2O (R09540, EC 1.11.1.11). Catalysed by L-ascorbate peroxidase: LOC103832195, LOC103836413, LOC103838791, LOC103843426, LOC103848043, LOC103860476, LOC103862119, LOC103862385, LOC103871533, LOC103871729.
  Formate <=> CO2. Formate + NAD+ <=> H+ + CO2 + NADH (R00519, EC 1.17.1.9). Catalysed by formate dehydrogenase: 103846458, 103850951.
  Oxalate <=> Oxalyl-CoA. ATP + Oxalate + CoA <=> AMP + Diphosphate + Oxalyl-CoA (R01558, EC 6.2.1.8). Catalysed by oxalate---CoA ligase: 103873097.
  4-Guanidinobutanamide <=> 4-Guanidinobutanoate. 4-Guanidinobutanamide + H2O <=> 4-Guanidinobutanoate + Ammonia (R03180, EC 3.5.1.4). Catalysed by amidase: 103833589, 103843366, 103853805.
  Indole <=> L-Tryptophan. L-Serine + Indole <=> L-Tryptophan + H2O (R00674, EC 4.2.1.20). Catalysed by tryptophan synthase alpha chain: 103836728, 103841367; tryptophan synthase beta chain: 103836224, 103836225, 103837846, 103844934, 103861672; tryptophan synthase beta chain: 103850119, 103863791, 103864163.
  Pyridoxal phosphate <=> Pyridoxamine phosphate. Pyridoxamine phosphate + H2O + Oxygen <=> Pyridoxal phosphate + Ammonia + Hydrogen peroxide (R00277, EC 1.4.3.5). Catalysed by pyridoxamine 5'-phosphate oxidase: 103866285.
  Pyridoxamine phosphate <=> Pyridoxamine. ATP + Pyridoxamine <=> ADP + Pyridoxamine phosphate (R02493, EC 2.7.1.35). Catalysed by pyridoxine kinase: 103863760.
  Pyridoxamine phosphate <=> Pyridoxamine. Pyridoxamine + Orthophosphate <=> Pyridoxamine phosphate + H2O (R02494, EC 3.1.3.74). Catalysed by pyridoxal phosphate phosphatase PHOSPHO2: 103831791, 103835945, 103842736, 103852818, 103853458, 103872553.
  D-Gluconic acid <=> 6-Phospho-D-gluconate. ATP + D-Gluconic acid <=> ADP + 6-Phospho-D-gluconate (R01737, EC 2.7.1.12). Catalysed by gluconokinase: LOC103837784 (103837784).
  O-Phospho-L-serine <=> L-Cysteine. O-Phospho-L-serine + Hydrogen sulfide <=> L-Cysteine + Orthophosphate (R07274, EC 2.5.1.47). Catalysed by cysteine synthase: OASA4, 103837317, 103837318, 103849160, 103854642, 103859070, 103862931, 103866104, 103866743, 103871013, 103871539.
  N-Formyl-4-amino-5-aminomethyl-2-methylpyrimidine <=> 4-Amino-5-aminomethyl-2-methylpyrimidine. N-Formyl-4-amino-5-aminomethyl-2-methylpyrimidine + H2O <=> 4-Amino-5-aminomethyl-2-methylpyrimidine + Formate (R11313, EC 3.5.1.-). Catalysed by formylaminopyrimidine deformylase / aminopyrimidine aminohydrolase: 103859690.
  4-Amino-5-aminomethyl-2-methylpyrimidine <=> 4-Amino-5-hydroxymethyl-2-methylpyrimidine. 4-Amino-5-aminomethyl-2-methylpyrimidine + H2O <=> 4-Amino-5-hydroxymethyl-2-methylpyrimidine + Ammonia (R09993, EC 3.5.99.-). Catalysed by formylaminopyrimidine deformylase / aminopyrimidine aminohydrolase: 103859690; thiamine phosphate phosphatase / amino-HMP aminohydrolase: 103833758.
  Androstenedione <=> 5alpha-Androstane-3,17-dione. 5alpha-Androstane-3,17-dione + NADP+ <=> Androstenedione + NADPH + H+ (R10242, EC 1.3.1.22). Catalysed by 3-oxo-5-alpha-steroid 4-dehydrogenase 3 / polyprenol reductase: 103837771, 103846037.
  Estrone <=> Estradiol-17beta. Estradiol-17beta + NAD+ <=> Estrone + NADH + H+ (R02352, EC 1.1.1.62). Catalysed by 17beta-estradiol 17-dehydrogenase / very-long-chain 3-oxoacyl-CoA reductase: 103829117, 103831198, 103839066, 103852421.
  Estriol <=> 16alpha-Hydroxyestrone. Estriol + NAD+ <=> 16alpha-Hydroxyestrone + NADH + H+ (R04681, EC 1.1.1.62). Catalysed by 17beta-estradiol 17-dehydrogenase / very-long-chain 3-oxoacyl-CoA reductase: 103829117, 103831198, 103839066, 103852421.
  Estriol <=> 16alpha-Hydroxyestrone. Estriol + NADP+ <=> 16alpha-Hydroxyestrone + NADPH + H+ (R04682, EC 1.1.1.62). Catalysed by 17beta-estradiol 17-dehydrogenase / very-long-chain 3-oxoacyl-CoA reductase: 103829117, 103831198, 103839066, 103852421.
  Estrone <=> Estradiol-17beta. Estradiol-17beta + NADP+ <=> Estrone + NADPH + H+ (R02353, EC 1.1.1.62). Catalysed by 17beta-estradiol 17-dehydrogenase / very-long-chain 3-oxoacyl-CoA reductase: 103829117, 103831198, 103839066, 103852421.
  Thymidine <=> dTMP. ATP + Thymidine <=> ADP + dTMP (R01567, EC 2.7.1.21). Catalysed by thymidine kinase: 103849069, 103859240, 103860530, 103870632.
  dTMP <=> dTDP. dTDP + H2O <=> dTMP + Orthophosphate (R02092, EC 3.6.1.5). Catalysed by apyrase: 103872117, 103872118, 103875454; apyrase: 103845846, 103850057, 103855214, 103856882.
  dTDP <=> dTTP. dTTP + H2O <=> dTDP + Orthophosphate (R02095, EC 3.6.1.5). Catalysed by apyrase: 103872117, 103872118, 103875454; apyrase: 103845846, 103850057, 103855214, 103856882.
  dTTP <=> dTMP. dTTP + H2O <=> dTMP + Diphosphate (R11323, EC 3.6.1.9). Catalysed by ectonucleotide pyrophosphatase/phosphodiesterase family member 1/3: LOC103834709, LOC103853404, LOC103861898.
  Thymidine <=> dTMP. dTMP + H2O <=> Thymidine + Orthophosphate (R01569, EC 3.1.3.5, 3.1.3.89). Catalysed by 5'/3'-nucleotidase: 103830776, 103831786, 103833477, 103852812, 103871492; 5'-deoxynucleotidase: 103835474, 103842395, 103864500.
  8-Amino-7-oxononanoate <=> 7,8-Diaminononanoate. Spermidine + 8-Amino-7-oxononanoate <=> N-(3-Aminopropyl)-4-aminobutanal + 7,8-Diaminononanoate (R13517, EC 2.6.1.127). Catalysed by bifunctional dethiobiotin synthetase / spermidine---8-amino-7-oxononanoate transaminase: 103845194, 103856746, 103871196.
  7,8-Diaminononanoate <=> 8-Amino-7-(carboxyamino)nonanoate. 7,8-Diaminononanoate + CO2 <=> 8-Amino-7-(carboxyamino)nonanoate (R12933, EC 6.3.3.3). Catalysed by bifunctional dethiobiotin synthetase / spermidine---8-amino-7-oxononanoate transaminase: 103845194, 103856746, 103871196.
  Biotin <=> Biotinyl-5'-AMP. ATP + Biotin <=> Diphosphate + Biotinyl-5'-AMP (R01074, EC 6.3.4.10, 6.3.4.11, 6.3.4.15, 6.3.4.9). Catalysed by biotin---protein ligase: 103852453.
  Biotinyl-5'-AMP <=> Holo-[carboxylase]. Biotinyl-5'-AMP + Apo-[carboxylase] <=> AMP + Holo-[carboxylase] (R05145, EC 6.3.4.10, 6.3.4.11, 6.3.4.15, 6.3.4.9). Catalysed by biotin---protein ligase: 103852453.
  Allantoate <=> (S)-Ureidoglycine. Allantoate + H2O <=> (S)-Ureidoglycine + Ammonia + CO2 (R02423, EC 3.5.3.9). Catalysed by allantoate deiminase: 103861077.
  (S)-Ureidoglycine <=> (S)-Ureidoglycolate. (S)-Ureidoglycine + H2O <=> (S)-Ureidoglycolate + Ammonia (R05554, EC 3.5.3.26). Catalysed by (S)-ureidoglycine aminohydrolase: 103860892, 103868931.
  (S)-Ureidoglycolate <=> Ammonia + Glyoxylate. (S)-Ureidoglycolate + H2O <=> Glyoxylate + 2 Ammonia + CO2 (R00469, EC 3.5.1.116). Catalysed by ureidoglycolate amidohydrolase: 103827965.
  Urea <=> HCO3-. Urea + 2 H2O <=> HCO3- + 2 Ammonia (R13420, EC 3.5.1.5). Catalysed by urease: LOC103852409 (103852409).
  HCO3- <=> CO2. HCO3- + H+ <=> CO2 + H2O (R10092, EC 4.2.1.1). Catalysed by carbonic anhydrase: 103828756, 103829262, 103831570, 103834471, 103840738, 103845958, 103850064, 103850948, 103852648, 103862243, 103870985, 103871504, 103871505, 103873860; carbonic anhydrase: LOC103829717 (103829717), LOC103838358 (103838358), LOC103841201 (103841201), LOC103847322 (103847322), ACA3 (103850537), LOC103857345 (103857345), LOC103858538 (103858538), LOC103861210 (103861210), LOC103871553 (103871553), LOC103871556 (103871556), LOC103871697 (103871697).
  ADP-glucose <=> D-Glucose 1-phosphate. ADP-glucose + H2O <=> AMP + D-Glucose 1-phosphate (R00951, EC 3.6.1.21). Catalysed by ADP-sugar diphosphatase: 103839915.
  Starch <=> Dextrin. Starch <=> Dextrin + Maltose (R02112, EC 3.2.1.1, 3.2.1.2). Catalysed by alpha-amylase: 103831524, 103832061, 103871863; beta-amylase: LOC103828653 (103828653), LOC103832587 (103832587), LOC103833505 (103833505), LOC103836914 (103836914), LOC103853626 (103853626), LOC103860025 (103860025), LOC103860895 (103860895), LOC103866930 (103866930), LOC103867633 (103867633), LOC103868361 (103868361).
  Maltodextrin <=> Maltose. Maltodextrin + H2O <=> Maltose (R11262, EC 3.2.1.1, 3.2.1.2). Catalysed by alpha-amylase: 103831524, 103832061, 103871863; beta-amylase: LOC103828653, LOC103832587, LOC103833505, LOC103836914, LOC103853626, LOC103860025, LOC103860895, LOC103866930, LOC103867633, LOC103868361.
  Maltose <=> D-Glucose. Maltose + H2O <=> 2 D-Glucose (R00028, EC 3.2.1.20). Catalysed by alpha-glucosidase: 103855926.
  Maltose <=> D-Glucose. Amylose + n D-Glucose <=> n Maltose (R05196, EC 2.4.1.25). Catalysed by 4-alpha-glucanotransferase: LOC103837558, LOC103866523.
  6-Pyruvoyltetrahydropterin <=> 6-Lactoyl-5,6,7,8-tetrahydropterin. 6-Lactoyl-5,6,7,8-tetrahydropterin + NADP+ <=> 6-Pyruvoyltetrahydropterin + NADPH + H+ (R04285, EC 1.1.1.184). Catalysed by carbonyl reductase 1: 103831402, 103841820, 103857252, 103873463.
  7,8-Dihydrobiopterin <=> Sepiapterin. 7,8-Dihydrobiopterin + NADP+ <=> Sepiapterin + NADPH + H+ (R02975, EC 1.1.1.184). Catalysed by carbonyl reductase 1: 103831402, 103841820, 103857252, 103873463.
  4a-Hydroxytetrahydrobiopterin <=> Dihydrobiopterin. 4a-Hydroxytetrahydrobiopterin <=> Dihydrobiopterin + H2O (R04734, EC 4.2.1.96). Catalysed by 4a-hydroxytetrahydrobiopterin dehydratase: 103840458.
  O-Acetyl-L-serine <=> S-Sulfo-L-cysteine. O-Acetyl-L-serine + Thiosulfate <=> S-Sulfo-L-cysteine + Acetate (R03132, EC 2.5.1.144). Catalysed by S-sulfo-L-cysteine synthase (O-acetyl-L-serine-dependent): LOC103828203 (103828203).
  Naringenin <=> Naringenin 7-O-beta-D-glucoside. Naringenin 7-O-beta-D-glucoside + H2O <=> Naringenin + beta-D-Glucose (R13081, EC 3.2.1.21). Catalysed by beta-glucosidase: 103831409, 103845624, 103847250, 103851390, 103855592, 103856474, 103873269, 103873275; beta-glucosidase: 103831159, 103831615, 103838824, 103838831, 103859429, 103861250, 103861251.
  Apigenin <=> Luteolin. Apigenin + [Reduced NADPH---hemoprotein reductase] + Oxygen <=> Luteolin + [Oxidized NADPH---hemoprotein reductase] + H2O (R06537, EC 1.14.14.82). Catalysed by flavonoid 3'-monooxygenase: 103847118.
  Tyramine <=> 4-Hydroxyphenylacetaldehyde. Tyramine + H2O + Oxygen <=> 4-Hydroxyphenylacetaldehyde + Ammonia + Hydrogen peroxide (R02382, EC 1.4.3.21). Catalysed by primary-amine oxidase: LOC103833801, LOC103833844, LOC103848201, LOC103858017, LOC103865952, LOC103868133, LOC103871484.
  Very-long-chain acyl-CoA <=> Very-long-chain trans-2,3-dehydroacyl-CoA. Very-long-chain acyl-CoA + NADP+ <=> Very-long-chain trans-2,3-dehydroacyl-CoA + NADPH + H+ (R10828, EC 1.3.1.93). Catalysed by very-long-chain enoyl-CoA reductase: 103841442.
  1,3-Diaminopropane <=> 3-Aminopropanal. 1,3-Diaminopropane + Oxygen + H2O <=> 3-Aminopropanal + Ammonia + Hydrogen peroxide (R03139, EC 1.4.3.21). Catalysed by primary-amine oxidase: LOC103833801, LOC103833844, LOC103848201, LOC103858017, LOC103865952, LOC103868133, LOC103871484.
  (S)-4-Hydroxymandelonitrile <=> Dhurrin. Dhurrin + H2O <=> (S)-4-Hydroxymandelonitrile + beta-D-Glucose (R10035, EC 3.2.1.21). Catalysed by beta-glucosidase: LOC103828204, LOC103830245, LOC103834236, LOC103835230, LOC103835599, LOC103838621, LOC103840622, LOC103841863, LOC103841864, LOC103841865, LOC103841866, LOC103842078, LOC103842079, LOC103844557, LOC103844910, LOC103848211, LOC103849163, LOC103852995, LOC103858255, LOC103859306, LOC103862779, LOC103862905, LOC103862906, LOC103862908, LOC103864958, LOC103866139, LOC103866140, LOC103866141, LOC103866797, LOC103866798, LOC103866799, LOC103866801, LOC103866802, LOC103866803, LOC103866804, LOC103867598, LOC103868313, LOC103870188, LOC103870763, LOC103870764, LOC103872284, LOC117125636; beta-glucosidase: 103831409, 103845624, 103847250, 103851390, 103855592, 103856474, 103873269, 103873275; beta-glucosidase: 103831159, 103831615, 103838824, 103838831, 103859429, 103861250, 103861251.
  Sphinganine <=> Sphinganine 1-phosphate. ATP + Sphinganine <=> ADP + Sphinganine 1-phosphate (R02976, EC 2.7.1.91). Catalysed by sphingosine kinase: LOC103834191, LOC103861234.
  Sphinganine 1-phosphate <=> Ethanolamine phosphate. Sphinganine 1-phosphate <=> Ethanolamine phosphate + Hexadecanal (R02464, EC 4.1.2.27). Catalysed by sphinganine-1-phosphate aldolase: 103835360.
  Sphinganine <=> Dihydroceramide. Dihydroceramide + H2O <=> Fatty acid + Sphinganine (R06518, EC 3.5.1.23). Catalysed by dihydroceramidase: LOC103859941 (103859941), LOC103861305 (103861305); neutral ceramidase: 103836446, 103865645, 103867146.
  Dihydroceramide <=> Phytoceramide. Dihydroceramide + 2 Ferrocytochrome b5 + Oxygen + 2 H+ <=> Phytoceramide + 2 Ferricytochrome b5 + H2O (R06526, EC 1.14.18.5). Catalysed by sphinganine C4-monooxygenase: 103831367, 103852599, 103872122, 108869092.
  Sphinganine <=> Phytosphingosine. Sphinganine + 2 Ferrocytochrome b5 + Oxygen + 2 H+ <=> Phytosphingosine + 2 Ferricytochrome b5 + H2O (R06525, EC 1.14.18.5). Catalysed by sphinganine C4-monooxygenase: 103831367, 103852599, 103872122, 108869092.
  Phytosphingosine <=> Phytoceramide. Phytoceramide + H2O <=> Fatty acid + Phytosphingosine (R06528, EC 3.5.1.23). Catalysed by neutral ceramidase: 103836446, 103865645, 103867146.
  N-Acylsphingosine <=> Ceramide 1-phosphate. ATP + N-Acylsphingosine <=> ADP + Ceramide 1-phosphate (R01495, EC 2.7.1.138). Catalysed by ceramide kinase: 103857191.
  N-Acylsphingosine <=> Sphingosine. Acyl-CoA + Sphingosine <=> CoA + N-Acylsphingosine (R01496, EC 2.3.1.291). Catalysed by ceramide synthase: 103837468, 103859801, 103869475.
  N-Acylsphingosine <=> Glucosylceramide. Glucosylceramide + H2O <=> D-Glucose + N-Acylsphingosine (R01498, EC 3.2.1.45). Catalysed by non-lysosomal glucosylceramidase: 103828725, 103832395, 103840054, 103853572, 103858421.
  S-(Hydroxymethyl)glutathione <=> S-Formylglutathione. S-(Hydroxymethyl)glutathione + NAD+ <=> S-Formylglutathione + NADH + H+ (R06983, EC 1.1.1.284). Catalysed by S-(hydroxymethyl)glutathione dehydrogenase / alcohol dehydrogenase: 103827804, 103827942, 103829330, 103835700, 103839215, 103859746, 103869051.
  (GlcNAc)2 (Man)5 (Asn)1 <=> (GlcNAc)3 (Man)5 (Asn)1. UDP-N-acetyl-D-glucosamine + G00012 <=> UDP + G00013 (R05983, EC 2.4.1.101). Catalysed by alpha-1,3-mannosyl-glycoprotein beta-1,2-N-acetylglucosaminyltransferase: 103828113.
  D-Galacturonate <=> 1-Phospho-alpha-D-galacturonate. ATP + D-Galacturonate <=> ADP + 1-Phospho-alpha-D-galacturonate (R01980, EC 2.7.1.44). Catalysed by galacturonokinase: 103870441.
  Molybdoenzyme molybdenum cofactor <=> Thio-molybdenum cofactor. Molybdoenzyme molybdenum cofactor + L-Cysteine + Reduced acceptor + H+ <=> Thio-molybdenum cofactor + L-Alanine + H2O + Acceptor (R11583, EC 2.8.1.9). Catalysed by molybdenum cofactor sulfurtransferase: 103872446.
  Dopamine <=> 3,4-Dihydroxyphenylacetaldehyde. Dopamine + H2O + Oxygen <=> 3,4-Dihydroxyphenylacetaldehyde + Ammonia + Hydrogen peroxide (R04300, EC 1.4.3.21). Catalysed by primary-amine oxidase: LOC103833801, LOC103833844, LOC103848201, LOC103858017, LOC103865952, LOC103868133, LOC103871484.
  gamma-L-Glutamyl-L-cysteine <=> 5-Oxoproline + L-Cysteine (R02743, EC 4.3.2.9). Catalysed by gamma-glutamylcyclotransferase, plant: 103834622, 103837115, 103847733, 103851987.
  5-Oxoproline <=> L-Glutamate. ATP + 5-Oxoproline + 2 H2O <=> ADP + Orthophosphate + L-Glutamate (R00251, EC 3.5.2.9). Catalysed by 5-oxoprolinase (ATP-hydrolysing): 103850096.
  Propanoate <=> Propanoyl-CoA. ATP + Propanoate + CoA <=> AMP + Diphosphate + Propanoyl-CoA (R00925, EC 6.2.1.1). Catalysed by acetyl-CoA synthetase: LOC103864286.
  D-Tagatose 6-phosphate <=> D-Tagatose 1,6-bisphosphate. D-Tagatose 6-phosphate + ATP <=> D-Tagatose 1,6-bisphosphate + ADP (R03236, EC 2.7.1.11). Catalysed by 6-phosphofructokinase 1: 103827616, 103835074, 103837888, 103845096, 103850396, 103851815, 103853791, 103856808, 103860608, 103866006, 103868514, 117133897.
  D-Tagatose 6-phosphate <=> D-Tagatose 1,6-bisphosphate. CTP + D-Tagatose 6-phosphate <=> CDP + D-Tagatose 1,6-bisphosphate (R03237, EC 2.7.1.11). Catalysed by 6-phosphofructokinase 1: 103827616, 103835074, 103837888, 103845096, 103850396, 103851815, 103853791, 103856808, 103860608, 103866006, 103868514, 117133897.
  D-Tagatose 6-phosphate <=> D-Tagatose 1,6-bisphosphate. UTP + D-Tagatose 6-phosphate <=> UDP + D-Tagatose 1,6-bisphosphate (R03238, EC 2.7.1.11). Catalysed by 6-phosphofructokinase 1: 103827616, 103835074, 103837888, 103845096, 103850396, 103851815, 103853791, 103856808, 103860608, 103866006, 103868514, 117133897.
  D-Tagatose 6-phosphate <=> D-Tagatose 1,6-bisphosphate. ITP + D-Tagatose 6-phosphate <=> IDP + D-Tagatose 1,6-bisphosphate (R03239, EC 2.7.1.11). Catalysed by 6-phosphofructokinase 1: 103827616, 103835074, 103837888, 103845096, 103850396, 103851815, 103853791, 103856808, 103860608, 103866006, 103868514, 117133897.
  D-myo-Inositol 1,4,5-trisphosphate <=> 1D-myo-Inositol 1,4-bisphosphate. D-myo-Inositol 1,4,5-trisphosphate + H2O <=> 1D-myo-Inositol 1,4-bisphosphate + Orthophosphate (R03394, EC 3.1.3.56). Catalysed by type I inositol polyphosphate 5-phosphatase IP5P1/2: 103855941, 103860962, 103868850.
  1D-myo-Inositol 1,4-bisphosphate <=> myo-Inositol 4-phosphate. 1D-myo-Inositol 1,4-bisphosphate + H2O <=> myo-Inositol 4-phosphate + Orthophosphate (R03393, EC 3.1.3.57). Catalysed by 3'(2'), 5'-bisphosphate nucleotidase / inositol polyphosphate 1-phosphatase: LOC103837510, LOC103855221, LOC103873815, LOC103873817, LOC103873819.
  myo-Inositol 4-phosphate <=> myo-Inositol. myo-Inositol 4-phosphate + H2O <=> myo-Inositol + Orthophosphate (R01186, EC 3.1.3.25). Catalysed by myo-inositol-1(or 4)-monophosphatase: 103840263; inositol-phosphate phosphatase / L-galactose 1-phosphate phosphatase: LOC103870884; inositol-phosphate phosphatase / L-galactose 1-phosphate phosphatase / histidinol-phosphatase: 103835143.
  D-myo-Inositol 1,4,5-trisphosphate <=> 1D-myo-Inositol 1,3,4,5-tetrakisphosphate. 1D-myo-Inositol 1,3,4,5-tetrakisphosphate + H2O <=> D-myo-Inositol 1,4,5-trisphosphate + Orthophosphate (R03434, EC 3.1.3.62). Catalysed by multiple inositol-polyphosphate phosphatase / 2,3-bisphosphoglycerate 3-phosphatase: LOC103843331, LOC103871767.
  1D-myo-Inositol 1,3,4,5-tetrakisphosphate <=> 1D-myo-Inositol 1,3,4-trisphosphate. ATP + 1D-myo-Inositol 1,3,4-trisphosphate <=> ADP + 1D-myo-Inositol 1,3,4,5-tetrakisphosphate (R03428, EC 2.7.1.159). Catalysed by inositol-1,3,4-trisphosphate 5/6-kinase / inositol-tetrakisphosphate 1-kinase: LOC103834460, LOC103844358, LOC103846299, LOC103849070, LOC103856211, LOC103860402, LOC103862265; inositol-1,3,4-trisphosphate 5/6-kinase: 103866759.
  D-myo-Inositol 1,4,5-trisphosphate <=> 1D-myo-Inositol 1,4,5,6-tetrakisphosphate. ATP + D-myo-Inositol 1,4,5-trisphosphate <=> ADP + 1D-myo-Inositol 1,4,5,6-tetrakisphosphate (R05800, EC 2.7.1.151). Catalysed by inositol-polyphosphate multikinase: LOC103837393, LOC103847062, LOC103875176.
  1D-myo-Inositol 1,4,5,6-tetrakisphosphate <=> 1D-myo-Inositol 1,3,4,5,6-pentakisphosphate. ATP + 1D-myo-Inositol 1,4,5,6-tetrakisphosphate <=> ADP + 1D-myo-Inositol 1,3,4,5,6-pentakisphosphate (R05801, EC 2.7.1.151). Catalysed by inositol-polyphosphate multikinase: LOC103837393, LOC103847062, LOC103875176.
  1D-myo-Inositol 3-phosphate <=> myo-Inositol. ATP + myo-Inositol <=> ADP + 1D-myo-Inositol 3-phosphate (R07279, EC 2.7.1.64). Catalysed by 1D-myo-inositol 3-kinase: 103845304.
  Agmatine <=> N-Carbamoylputrescine. Agmatine + H2O <=> N-Carbamoylputrescine + Ammonia (R01416, EC 3.5.3.12). Catalysed by agmatine deiminase: 103847135, 103855763.
  N-Carbamoylputrescine <=> Putrescine. N-Carbamoylputrescine + H2O <=> Putrescine + CO2 + Ammonia (R01152, EC 3.5.1.53). Catalysed by N-carbamoylputrescine amidase: 103864782.
  4-Aminobutyraldehyde <=> 4-Aminobutanoate. 4-Aminobutyraldehyde + NADP+ + H2O <=> 4-Aminobutanoate + NADPH + H+ (R01986, EC 1.2.1.3). Catalysed by aldehyde dehydrogenase (NAD+): 103833133, 103834979, 103835648, 103840237, 103840735, 103862462, 103868729, 103869258, 103873180, 103873557; aldehyde dehydrogenase family 7 member A1: 103832634.
  4-Aminobutyraldehyde <=> 4-Aminobutanoate. 4-Aminobutyraldehyde + NAD+ + H2O <=> 4-Aminobutanoate + NADH + H+ (R02549, EC 1.2.1.3). Catalysed by aldehyde dehydrogenase (NAD+): 103833133, 103834979, 103835648, 103840237, 103840735, 103862462, 103868729, 103869258, 103873180, 103873557; aldehyde dehydrogenase family 7 member A1: 103832634.
  N-Methylputrescine <=> 1-Methylpyrrolinium. N-Methylputrescine + Oxygen + H+ <=> 1-Methylpyrrolinium + Hydrogen peroxide + Ammonia (R04027, EC 1.4.3.21). Catalysed by primary-amine oxidase: LOC103833801, LOC103833844, LOC103848201, LOC103858017, LOC103865952, LOC103868133, LOC103871484.
  Spermidine <=> 1,3-Diaminopropane + 4-Aminobutyraldehyde. Spermidine + Oxygen + H2O <=> 1,3-Diaminopropane + 4-Aminobutyraldehyde + Hydrogen peroxide (R01914, EC 1.5.3.14). Catalysed by polyamine oxidase: 103856027.
  Spermidine <=> Putrescine. Spermidine + Oxygen + H2O <=> Putrescine + 3-Aminopropanal + Hydrogen peroxide (R09077, EC 1.5.3.17). Catalysed by polyamine oxidase: 103830193, 103852299, 103858041, 103866035, 103866687.

Name of this pathway: Metabolic pathways - Brassica rapa (field mustard)
KEGG pathway brp01100
